A KEGG organism pathway
Organism: Salmonella enterica subsp. enterica serovar Paratyphi A AKU12601 (Prokaryotes > Bacteria > Enterobacteria > Salmonella)
Genes are placed on KEGG's reference pathway by orthology. The organism may not use every step.

Reaction sequence 1:
Step 1: D-Fructose 6-phosphate <=> D-Mannose 6-phosphate. D-Mannose 6-phosphate <=> D-Fructose 6-phosphate (R00772, EC 5.3.1.8). Catalysed by mannose-6-phosphate isomerase: SSPA1289.
Step 2: D-Mannose 6-phosphate <=> D-Mannose 1-phosphate (R01818, EC 5.4.2.8). Catalysed by phosphomannomutase: SSPA0719, SSPA0738.
Step 3: D-Mannose 1-phosphate => GDP-mannose. GTP + D-Mannose 1-phosphate <=> Diphosphate + GDP-mannose (R00885, EC 2.7.7.13). Catalysed by mannose-1-phosphate guanylyltransferase: SSPA0718, SSPA0737.

Reaction sequence 2:
Step 1: GDP-mannose => GDP-4-dehydro-6-deoxy-D-mannose. GDP-mannose <=> GDP-4-dehydro-6-deoxy-D-mannose + H2O (R00888, EC 4.2.1.47). Catalysed by GDPmannose 4,6-dehydratase: SSPA0714.
Step 2: GDP-4-dehydro-6-deoxy-D-mannose => GDP-L-fucose. GDP-L-fucose + NADP+ <=> GDP-4-dehydro-6-deoxy-D-mannose + NADPH + H+ (R05692, EC 1.1.1.271). Catalysed by GDP-L-fucose synthase: SSPA0715.

Further reactions:
D-Fructose => D-Fructose 6-phosphate. ATP + D-Fructose <=> ADP + D-Fructose 6-phosphate (R00760, EC 2.7.1.4). Catalysed by fructokinase: SSPA2173.
D-Fructose 6-phosphate => D-Fructose 1,6-bisphosphate. ATP + D-Fructose 6-phosphate <=> ADP + D-Fructose 1,6-bisphosphate (R00756, EC 2.7.1.11). Catalysed by 6-phosphofructokinase 1: SSPA3633; 6-phosphofructokinase 2: SSPA1409.
D-Fructose 1,6-bisphosphate => D-Fructose 6-phosphate. D-Fructose 1,6-bisphosphate + H2O <=> D-Fructose 6-phosphate + Orthophosphate (R00762, EC 3.1.3.11). Catalysed by fructose-1,6-bisphosphatase II: SSPA3655; fructose-1,6-bisphosphatase I: SSPA3934.
D-Fructose 1,6-bisphosphate <=> D-Glyceraldehyde 3-phosphate. D-Fructose 1,6-bisphosphate <=> Glycerone phosphate + D-Glyceraldehyde 3-phosphate (R01068, EC 4.1.2.13). Catalysed by fructose-bisphosphate aldolase, class II: SSPA2738; fructose-bisphosphate aldolase, class I: SSPA0670.
D-Glyceraldehyde 3-phosphate <=> Glycerone phosphate (R01015, EC 5.3.1.1). Catalysed by triosephosphate isomerase (TIM): SSPA3652.
D-Fructose 1-phosphate <=> Glycerone phosphate + D-Glyceraldehyde (R02568, EC 4.1.2.13). Catalysed by fructose-bisphosphate aldolase, class II: SSPA2738; fructose-bisphosphate aldolase, class I: SSPA0670.
D-Fructose 1-phosphate => D-Fructose 1,6-bisphosphate. ATP + D-Fructose 1-phosphate <=> ADP + D-Fructose 1,6-bisphosphate (R13203, EC 2.7.1.56). Catalysed by 1-phosphofructokinase: SSPA0607.
D-Fructose => D-Fructose 1-phosphate. Protein N(pi)-phospho-L-histidine + D-Fructose <=> Protein histidine + D-Fructose 1-phosphate (R03232, EC 2.7.1.202). Catalysed by fructose PTS system EIIBC or EIIC component: SSPA0608, SSPA2916.
D-Mannose => D-Mannose 6-phosphate. Protein N(pi)-phospho-L-histidine + D-Mannose <=> Protein histidine + D-Mannose 6-phosphate (R02630, EC 2.7.1.191). Catalysed by mannose PTS system EIIAB component: SSPA0973; mannose PTS system EIIC component: SSPA0972.
2-(alpha-D-Mannosyl)-3-phosphoglycerate => 2-O-(alpha-D-Mannosyl)-D-glycerate. 2-(alpha-D-Mannosyl)-3-phosphoglycerate + H2O <=> 2-O-(alpha-D-Mannosyl)-D-glycerate + Orthophosphate (R05790, EC 3.1.3.70). Catalysed by mannosyl-3-phosphoglycerate phosphatase: SSPA0824.
L-Rhamnose <=> L-Rhamnulose (R02437, EC 5.3.1.14). Catalysed by L-rhamnose isomerase: SSPA3617.
L-Rhamnulose => L-Rhamnulose 1-phosphate. ATP + L-Rhamnulose <=> ADP + L-Rhamnulose 1-phosphate (R03014, EC 2.7.1.5). Catalysed by rhamnulokinase: SSPA3618.
L-Rhamnulose 1-phosphate => (S)-Lactaldehyde + Glycerone phosphate. L-Rhamnulose 1-phosphate <=> Glycerone phosphate + (S)-Lactaldehyde (R02263, EC 4.1.2.19). Catalysed by rhamnulose-1-phosphate aldolase: SSPA3616.
L-Rhamnonate => 2-Dehydro-3-deoxy-L-rhamnonate. L-Rhamnonate <=> 2-Dehydro-3-deoxy-L-rhamnonate + H2O (R03774, EC 4.2.1.90). Catalysed by L-rhamnonate dehydratase: SSPA0536.
2-Dehydro-3-deoxy-L-rhamnonate => (S)-Lactaldehyde. 2-Dehydro-3-deoxy-L-rhamnonate <=> (S)-Lactaldehyde + Pyruvate (R02261, EC 4.1.2.53). Catalysed by 2-dehydro-3-deoxy-L-rhamnonate aldolase: SSPA0538.
Sorbitol 6-phosphate <=> D-Fructose 6-phosphate. Sorbitol 6-phosphate + NAD+ <=> D-Fructose 6-phosphate + NADH + H+ (R07133, EC 1.1.1.140). Catalysed by sorbitol-6-phosphate 2-dehydrogenase: SSPA2507.
L-Fucose <=> L-Fuculose (R03163, EC 5.3.1.25, 5.3.1.3). Catalysed by L-fucose/D-arabinose isomerase: SSPA2646.
L-Fuculose => L-Fuculose 1-phosphate. ATP + L-Fuculose <=> ADP + L-Fuculose 1-phosphate (R03241, EC 2.7.1.51). Catalysed by L-fuculokinase: SSPA2647.
L-Fuculose 1-phosphate => (S)-Lactaldehyde + Glycerone phosphate. L-Fuculose 1-phosphate <=> Glycerone phosphate + (S)-Lactaldehyde (R02262, EC 4.1.2.17). Catalysed by L-fuculose-phosphate aldolase: SSPA2644.
D-Mannitol 1-phosphate <=> D-Fructose 6-phosphate. D-Mannitol 1-phosphate + NAD+ <=> D-Fructose 6-phosphate + NADH + H+ (R00758, EC 1.1.1.17). Catalysed by mannitol-1-phosphate 5-dehydrogenase: SSPA3303.

Compounds on the reference map, across all species:
D-Fructose 6-phosphate; D-Fructose; GDP-mannose; Glycerone phosphate; D-Glyceraldehyde 3-phosphate; D-Mannose; (S)-Lactate; L-Sorbose; alpha-D-Glucose; D-Mannose 6-phosphate; GDP-L-fucose; D-Fructose 1,6-bisphosphate; Mannitol; (S)-Lactaldehyde; Mannan; L-Rhamnose; D-Glyceraldehyde; D-Mannose 1-phosphate; D-Mannitol 1-phosphate; beta-D-Fructose 2,6-bisphosphate; D-Sorbitol; L-Rhamnulose; GDP-D-mannuronate; L-Fucose; D-Fructose 1-phosphate; Sorbitol 6-phosphate; L-Fuculose 1-phosphate; L-Rhamnulose 1-phosphate; GDP-4-dehydro-6-deoxy-D-mannose; Fructan; D-Allose; L-Fuconate; L-Fuculose; (Alginate)n; L-Rhamnonate; L-Rhamnofuranose; 1,4-beta-D-Mannan; Sorbose 1-phosphate; D-Allose 6-phosphate; GDP-6-deoxy-D-talose; L-Fucose 1-phosphate; L-Rhamnono-1,4-lactone; GDP-6-deoxy-D-mannose; beta-D-Fructose 2-phosphate; 2-Dehydro-3-deoxy-L-fuconate; 2-Dehydro-3-deoxy-L-rhamnonate; (beta-D-Mannuronate)n; Oligouronide with 4-deoxy-alpha-L-erythro-hex-4-enopyranuronosyl group; ADP-mannose; 2-(alpha-D-Mannosyl)-3-phosphoglycerate; 2-O-(alpha-D-Mannosyl)-D-glycerate; L-Fucono-1,5-lactone; D-Allulose 6-phosphate; 2,4-Diketo-3-deoxy-L-fuconate; beta-L-Fucopyranose

Name of this pathway: Fructose and mannose metabolism - Salmonella enterica subsp. enterica serovar Paratyphi A AKU12601
KEGG pathway sek00051
Class: Metabolism > Carbohydrate metabolism

Modules complete in this genome:
GDP-L-Fuc biosynthesis, GDP-Man => GDP-L-Fuc (M01016)
GDP-Man biosynthesis, Fru-6P => GDP-Man (M01000)

Related pathways:
Glycolysis / Gluconeogenesis; Galactose metabolism; Ascorbate and aldarate metabolism; Amino sugar and nucleotide sugar metabolism; Pyruvate metabolism
